output_orthofinder_from_ec042 (PaulineGHG/aucomana): 3,6-anhydro-alpha-L-galactopyranose degradation
Organism: an organism or community that the file does not name
3 reactions and 3 genes.

- 2-dehydro-3-deoxy-D-gluconate + NAD+ <=> 3-deoxy-D-glycero-2,5-hexodiulosonate + NADH + H+ in the cytosol. 2-keto-3-deoxygluconate oxidoreductase, encoded by ECIAI1_2952.
- 2-dehydro-3-deoxy-D-gluconate + ATP => H+ + 2-dehydro-3-deoxy-D-gluconate 6-phosphate + ADP in the cytosol. 2-dehydro-3-deoxygluconokinase, encoded by ECIAI1_3677.
- 2-dehydro-3-deoxy-D-gluconate 6-phosphate => pyruvate + D-glyceraldehyde 3-phosphate in the cytosol. KHG/KDPG aldolase [includes: 4-hydroxy-2-oxoglutarate aldolase; 2 dehydro-3-deoxy-phosphogluconate aldolase], encoded by ECIAI1_1923.

Genes: ECIAI1_2952, ECIAI1_3677, ECIAI1_1923